Fatty acid biosynthesis in Desulfurella acetivorans A63
Subsystem of KBase model GCF_000517565.1, a genome-scale metabolic model of Desulfurella acetivorans A63. It holds 21 reactions and 9 genes.
The model file names no subsystems; reactions are grouped by the subsystem or pathway that their identifiers have in BiGG, VMH, KEGG or MetaCyc, so a group may be only a fragment of its pathway.

1. biotin-carboxyl-carrier-protein:carbon-dioxide ligase (ADP-forming), EC 6.3.4.14
   ATP + H2CO3 + Holo-[carboxylase] <-> ADP + Phosphate + H+ + Carboxybiotin-carboxyl-carrier protein  (cytosol)
   Genes: DESACE_RS02540 and DESACE_RS02060 and DESACE_RS02535
   KEGG R04385

2. [Acyl-carrier-protein] acetyltransferase
   CoA + H+ + hexadecanoyl-acp <-> Palmitoyl-CoA + ACP  (cytosol)
   Genes: DESACE_RS05395

3. Malonyl-CoA:[acyl-carrier-protein] S-malonyltransferase, EC 2.3.1.39, 2.3.1.85, 2.3.1.86
   H+ + Malonyl-CoA + ACP <-> CoA + Malonyl-acyl-carrierprotein-  (cytosol)
   Genes: DESACE_RS05395
   KEGG R01626

4. butyryl-[acyl-carrier protein]:malonyl-[acyl-carrier-protein] C-acyltransferase (decarboxylating), EC 2.3.1.179, 2.3.1.180, 2.3.1.41
   Butyryl-ACP + Malonyl-acyl-carrierprotein- -> CO2 + 3-Oxohexanoyl-[acp] + ACP  (cytosol)
   Genes: DESACE_RS05380 and DESACE_RS05405
   KEGG R04952

5. (3R)-3-Hydroxyhexanoyl-[acyl-carrier-protein]:NADP+ oxidoreductase, EC 1.1.1.100, 2.3.1.85, 2.3.1.86
   NADP + D-3-Hydroxyhexanoyl-[acp] <-> NADPH + 3-Oxohexanoyl-[acp]  (cytosol)
   Genes: DESACE_RS05390 and DESACE_RS03925
   KEGG R04953

6. acetyl-CoA:[acyl-carrier-protein] S-acetyltransferase, EC 2.3.1.179, 2.3.1.180, 2.3.1.38
   Acetyl-CoA + ACP <-> CoA + Acetyl-ACP  (cytosol)
   Genes: DESACE_RS05380 and DESACE_RS05405
   KEGG R01624

7. Acyl-[acyl-carrier-protein]:malonyl-[acyl-carrier-protein] C-acyltransferase (decarboxylating), EC 2.3.1.179, 2.3.1.180, 2.3.1.41
   Malonyl-acyl-carrierprotein- + Acetyl-ACP -> CO2 + Acetoacetyl-ACP + ACP  (cytosol)
   Genes: DESACE_RS05380 and DESACE_RS05405
   KEGG R04355

8. (3R)-3-Hydroxybutanoyl-[acyl-carrier protein]:NADP+ oxidoreductase, EC 1.1.1.100, 2.3.1.85, 2.3.1.86
   NADP + (R)-3-Hydroxybutanoyl-[acyl-carrier protein] <-> NADPH + Acetoacetyl-ACP  (cytosol)
   Genes: DESACE_RS05390 and DESACE_RS03925
   KEGG R04533

9. fatty-acyl-ACP synthase (n-C14:0ACP), mitochondrial
   H2O + 2 NADP + CO2 + Myristoyl-ACP + ACP -> 2 NADPH + 2 H+ + Dodecanoyl-ACP + Malonyl-acyl-carrierprotein-  (cytosol)

10. dodecanoyl-[acyl-carrier-protein]:malonyl-[acyl-carrier-protein] C-acyltransferase (decarboxylating), EC 2.3.1.179, 2.3.1.180, 2.3.1.41
   Dodecanoyl-ACP + Malonyl-acyl-carrierprotein- -> CO2 + 3-oxotetradecanoyl-acp + ACP  (cytosol)
   Genes: DESACE_RS05380 and DESACE_RS05405
   KEGG R04726

11. (3R)-3-Hydroxytetradecanoyl-[acyl-carrier-protein]:NADP+ oxidoreductase, EC 1.1.1.100, 2.3.1.85, 2.3.1.86
   NADP + HMA <-> NADPH + 3-oxotetradecanoyl-acp  (cytosol)
   Genes: DESACE_RS05390 and DESACE_RS03925
   KEGG R04566

12. hexanoyl-[acyl-carrier protein]:malonyl-[acyl-carrier-protein] C-acyltransferase (decarboxylating), EC 2.3.1.179, 2.3.1.180, 2.3.1.41
   H+ + Hexanoyl-ACP + Malonyl-acyl-carrierprotein- -> CO2 + 3-oxooctanoyl-acp + ACP  (cytosol)
   Genes: DESACE_RS05380 and DESACE_RS05405
   KEGG R04957

13. (3R)-3-Hydroxyoctanoyl-[acyl-carrier-protein]:NADP+ oxidoreductase, EC 1.1.1.100, 2.3.1.85, 2.3.1.86
   NADP + (R)-3-Hydroxyoctanoyl-[acyl-carrier protein] <-> NADPH + H+ + 3-oxooctanoyl-acp  (cytosol)
   Genes: DESACE_RS05390 and DESACE_RS03925
   KEGG R04536

14. Decanoyl-[acyl-carrier protein]:malonyl-[acyl-carrier-protein] C-acyltransferase (decarboxylating), EC 2.3.1.179, 2.3.1.180, 2.3.1.41
   Decanoyl-ACP + Malonyl-acyl-carrierprotein- -> CO2 + 3-oxododecanoyl-acp + ACP  (cytosol)
   Genes: DESACE_RS05380 and DESACE_RS05405
   KEGG R04963

15. (3R)-3-Hydroxydodecanoyl-[acyl-carrier-protein]:NADP+ oxidoreductase, EC 1.1.1.100, 2.3.1.85, 2.3.1.86
   NADP + D-3-Hydroxydodecanoyl-[acp] <-> NADPH + 3-oxododecanoyl-acp  (cytosol)
   Genes: DESACE_RS05390 and DESACE_RS03925
   KEGG R04964

16. Tetradecanoyl-[acyl-carrier protein]:malonyl-[acyl-carrier-protein] C-acyltransferase (decarboxylating), EC 2.3.1.179, 2.3.1.180, 2.3.1.41
   Myristoyl-ACP + Malonyl-acyl-carrierprotein- -> CO2 + 3-oxohexadecanoyl-acp + ACP  (cytosol)
   Genes: DESACE_RS05380 and DESACE_RS05405
   KEGG R04968

17. (3R)-3-Hydroxypalmitoyl-[acyl-carrier-protein]:NADP+ oxidoreductase, EC 1.1.1.100, 2.3.1.85, 2.3.1.86
   NADP + R-3-hydroxypalmitoyl-acyl-carrierprotein- <-> NADPH + 3-oxohexadecanoyl-acp  (cytosol)
   Genes: DESACE_RS05390 and DESACE_RS03925
   KEGG R04543

18. Octanoyl-[acyl-carrier protein]:malonyl-[acyl-carrier-protein] C-acyltransferase (decarboxylating), EC 2.3.1.179, 2.3.1.180, 2.3.1.41
   Octanoyl-ACP + Malonyl-acyl-carrierprotein- -> CO2 + 3-oxodecanoyl-acp + ACP  (cytosol)
   Genes: DESACE_RS05380 and DESACE_RS05405
   KEGG R04960

19. (3R)-3-Hydroxydecanoyl-[acyl-carrier-protein]:NADP+ oxidoreductase, EC 1.1.1.100, 2.3.1.85, 2.3.1.86
   NADP + (R)-3-Hydroxydecanoyl-[acyl-carrier protein] <-> NADPH + H+ + 3-oxodecanoyl-acp  (cytosol)
   Genes: DESACE_RS05390 and DESACE_RS03925
   KEGG R04534

20. fatty-acid--CoA ligase (hexadecenoate), peroxisomal
   ATP + CoA + hexadecenoate -> PPi + AMP + Hexadecenoyl-CoA  (cytosol)
   Genes: DESACE_RS04210

21. Palmitate:CoA ligase (AMP-forming), EC 6.2.1.3
   ATP + CoA + Palmitate -> PPi + AMP + H+ + Palmitoyl-CoA  (cytosol)
   Genes: DESACE_RS04210
   KEGG R01280

Genes: DESACE_RS05380, DESACE_RS05405, DESACE_RS02540, DESACE_RS02060, DESACE_RS02535, DESACE_RS05395, DESACE_RS05390, DESACE_RS03925, DESACE_RS04210